BiGGr 562_13545: genome-scale metabolic model of Escherichia coli (genome 562.13545)
A strain model in the BiGGr repository.

The model has 2733 reactions, 1942 metabolites and 1518 genes. Metabolites by compartment: cytosol 1133, periplasm 467, extracellular space 342.
The model file names no subsystems; reactions are grouped by the subsystem or pathway that their identifiers have in BiGG, VMH, KEGG or MetaCyc, so a group may be only a fragment of its pathway.

Subsystems (reactions, genes):
- Reactions with no subsystem: 580, 258
- Exchange and demand reactions: 337, 0
- Transport, Inner Membrane: 301, 276
- Transport, Outer Membrane Porin: 268, 9
- Alternate Carbon Metabolism: 208, 206
- Cofactor and Prosthetic Group Biosynthesis: 145, 133
- Transport: 132, 106
- Nucleotide Salvage Pathway: 128, 84
- Inorganic Ion Transport and Metabolism: 68, 68
- Cell Envelope Biosynthesis: 54, 34
- Oxidative Phosphorylation: 49, 94
- Glycerophospholipid metabolism: 39, 11
- Transport, Outer Membrane: 39, 21
- Arginine and proline metabolism: 38, 41
- Membrane Lipid Metabolism: 29, 10
- Purine and Pyrimidine Biosynthesis: 26, 21
- Tyrosine, Tryptophan, and Phenylalanine Metabolism: 24, 24
- Lipopolysaccharide Biosynthesis / Recycling: 22, 23
- Threonine and Lysine Metabolism: 19, 25
- Glycolysis / Gluconeogenesis: 18, 32
- Glycine and Serine Metabolism: 18, 20
- Valine, leucine, and isoleucine metabolism: 16, 16
- Nitrogen metabolism: 14, 12
- Methionine Metabolism: 14, 10
- Citric Acid Cycle: 12, 21
- Cysteine Metabolism: 12, 20
- Pentose phosphate pathway: 12, 14
- Nucleotide Metabolism: 9, 9
- Pyruvate metabolism: 9, 34
- Methylglyoxal Metabolism: 9, 10
- Alanine and Aspartate Metabolism: 8, 12
- Histidine metabolism: 8, 9
- Metabolite Repair: 8, 2
- Anaplerotic Reactions: 7, 9
- Folate Metabolism: 7, 8
- Cofactor and Prosthetic Group Metabolism: 5, 7
- Glyoxylate Metabolism: 5, 4
- Murein Recycling: 5, 5
- Glutamate metabolism: 4, 6
- Purine metabolism: 3, 2
- Amino Acid Metabolism: 2, 2
- Carbohydrates and related molecules: 2, 3
- Alternate Carbon: 2, 1
- Inorganic polyphosphates metabolism: 1, 3
- Vitamins & Cofactor Biosynthesis: 1, 1
- Nicotinate and nicotinamide metabolism: 1, 2
- Cell Wall/Membrane/Envelope Metabolism: 1, 1
- Folate biosynthesis: 1, 1
- Nucleotides and nucleic acids: 1, 0
- Carbohydrate Metabolism: 1, 1
- Pyrimidine metabolism: 1, 2
- Glycine, serine and threonine metabolism: 1, 1
- Alternate Carbon and Nitrogen source, Amines and Polyamines Metabolism: 1, 1
- Galactose metabolism: 1, 1
- Amino acids and related molecules: 1, 1
- ROS Detoxification: 1, 2
- Other Amino Acid Metabolism: 1, 1
- Biomass and maintenance functions: 1, 0
- Benzoate degradation: 1, 1
- Glutathione metabolism: 1, 1
- Vitamin B6 metabolism: 1, 1

Biomass reaction Biomass reaction: 0.000223 (6R)-10-formyltetrahydrofolate(2-) [cytosol] + 2.6e-05 di-mu-sulfido-diiron(2+) [cytosol] + 0.000223 3-(all-trans-octaprenyl)benzene-1,2-diol [cytosol] + 0.00026 tetra-mu3-sulfido-tetrairon(2+) [cytosol] + 0.513689 L-alanine [cytosol] + 0.000223 (S)-S-adenosyl-L-methionine [cytosol] + 0.295792 L-argininium(1+) [cytosol] + 0.241055 L-asparagine [cytosol] + 0.241055 L-aspartate(1-) [cytosol] + 75.5522 ATP(4-) [cytosol] + 2e-06 biotinate [cytosol] + 0.005205 calcium(2+) [cytosol] + 0.005205 chloride [cytosol] + 0.000576 coenzyme A(4-) [cytosol] + 2.5e-05 cobalt(2+) [cytosol] + 0.133508 CTP(4-) [cytosol] + 0.000709 copper(2+) [cytosol] + 0.09158 L-cysteine zwitterion [cytosol] + 0.026166 dATP(4-) [cytosol] + 0.027017 dCTP(4-) [cytosol] + 0.027017 dGTP(4-) [cytosol] + 0.026166 dTTP(4-) [cytosol] + 0.000223 Flavin adenine dinucleotide oxidized [cytosol] + 0.006715 iron(2+) [cytosol] + 0.007808 iron(3+) [cytosol] + 0.26316 L-glutamine [cytosol] + 0.26316 L-glutamate(1-) [cytosol] + 0.612638 glycine [cytosol] + 0.215096 GTP(4-) [cytosol] + 70.0288 water [cytosol] + 0.094738 L-histidine zwitterion [cytosol] + 0.290529 L-isoleucine zwitterion [cytosol] + 0.195193 potassium(1+) [cytosol] + 0.019456 (KDO)2-lipid IVA(6-) [extracellular space] + 0.450531 L-leucine zwitterion [cytosol] + 0.343161 L-lysinium(1+) [cytosol] + 0.153686 L-methionine [cytosol] + 0.008675 magnesium(2+) [cytosol] + 0.000223 (6R)-5,10-methylenetetrahydrofolate(2-) [cytosol] + 0.000691 manganese(2+) [cytosol] + 7e-06 molybdate [cytosol] + 0.013894 Two disacharide linked murein units, pentapeptide crosslinked tetrapeptide (A2pm->D-ala) (middle of chain) [periplasm] + 0.001831 NAD(1-) [cytosol] + 0.000447 NADP(3-) [cytosol] + 0.013013 ammonium [cytosol] + 0.000323 nickel(2+) [cytosol] + 0.063814 1,2-dihexadecanoyl-sn-glycero-3-phosphoethanolamine zwitterion [periplasm] + 0.075214 Phosphatidylethanolamine (dihexadec-9enoyl, n-C16:1) [periplasm] + 0.185265 L-phenylalanine zwitterion [cytosol] + 0.000223 ferroheme b(2-) [cytosol] + 0.221055 L-proline [cytosol] + 0.000223 pyridoxal 5'-phosphate(2-) [cytosol] + 0.000223 riboflavin [cytosol] + 0.215792 L-serine [cytosol] + 0.000223 siroheme(8-) [cytosol] + 0.004338 sulfate [cytosol] + 9.8e-05 succinyl-CoA(5-) [cytosol] + 0.000223 (6S)-5,6,7,8-tetrahydrofolate(2-) [cytosol] + 0.000223 thiamine(1+) diphosphate(3-) [cytosol] + 0.253687 L-threonine zwitterion [cytosol] + 0.056843 L-tryptophan zwitterion [cytosol] + 0.137896 L-tyrosine [cytosol] + 5.5e-05 ditrans,polycis-undecaprenyl diphosphate(3-) [cytosol] + 0.144104 UTP(4-) [cytosol] + 0.423162 L-valine zwitterion [cytosol] + 0.000341 zinc(2+) [cytosol] => 75.3772 ADP(3-) [cytosol] + 75.3772 hydron [cytosol] + 75.3732 hydrogenphosphate [cytosol] + 0.773903 diphosphate(3-) [cytosol]

Biomass reaction Biomass reaction: 0.000223 (6R)-10-formyltetrahydrofolate(2-) [cytosol] + 0.000223 2-demethylmenaquinol-8 [cytosol] + 2.5e-05 di-mu-sulfido-diiron(2+) [cytosol] + 0.000248 tetra-mu3-sulfido-tetrairon(2+) [cytosol] + 0.000223 5-Methyltetrahydrofolate [cytosol] + 0.000279 acetyl-CoA(4-) [cytosol] + 0.000223 cobamamide [cytosol] + 0.499149 L-alanine [cytosol] + 0.000223 (S)-S-adenosyl-L-methionine [cytosol] + 0.28742 L-argininium(1+) [cytosol] + 0.234232 L-asparagine [cytosol] + 0.234232 L-aspartate(1-) [cytosol] + 75.5522 ATP(4-) [cytosol] + 2e-06 biotinate [cytosol] + 0.004952 calcium(2+) [cytosol] + 0.000223 chorismate(2-) [cytosol] + 0.004952 chloride [cytosol] + 0.002944 Cardiolipin (tetrahexadecanoyl, n-C16:0) [periplasm] + 0.00229 Cardiolipin (tetrahexadec-9-enoyl, n-C16:1) [periplasm] + 0.00118 Cardiolipin (tetraoctadec-11-enoyl, n-C18:1) [periplasm] + 0.000168 coenzyme A(4-) [cytosol] + 2.4e-05 cobalt(2+) [cytosol] + 0.008151 Core oligosaccharide lipid A [extracellular space] + 0.129799 CTP(4-) [cytosol] + 0.000674 copper(2+) [cytosol] + 0.088988 L-cysteine zwitterion [cytosol] + 0.024805 dATP(4-) [cytosol] + 0.025612 dCTP(4-) [cytosol] + 0.025612 dGTP(4-) [cytosol] + 0.024805 dTTP(4-) [cytosol] + 0.000223 enterobactin [cytosol] + 0.000223 Flavin adenine dinucleotide oxidized [cytosol] + 0.006388 iron(2+) [cytosol] + 0.007428 iron(3+) [cytosol] + 0.255712 L-glutamine [cytosol] + 0.255712 L-glutamate(1-) [cytosol] + 0.595297 glycine [cytosol] + 0.154187 Glycogen [cytosol] + 0.000223 glutathionate(1-) [cytosol] + 0.209121 GTP(4-) [cytosol] + 70.0288 water [cytosol] + 0.000223 ferroheme o(2-) [cytosol] + 0.092056 L-histidine zwitterion [cytosol] + 0.282306 L-isoleucine zwitterion [cytosol] + 0.18569 potassium(1+) [cytosol] + 0.437778 L-leucine zwitterion [cytosol] + 3e-06 Lipoate (protein bound) [cytosol] + 0.333448 L-lysinium(1+) [cytosol] + 3.1e-05 malonyl-CoA(5-) [cytosol] + 0.149336 L-methionine [cytosol] + 0.008253 magnesium(2+) [cytosol] + 0.000223 (6R)-5,10-methylenetetrahydrofolate(2-) [cytosol] + 0.000658 manganese(2+) [cytosol] + 7e-06 molybdate [cytosol] + 7e-06 Molybdopterin cytosine dinucleotide [cytosol] + 7e-06 Molybdopterin guanine dinucleotide [cytosol] + 0.000223 menaquinol-8 [cytosol] + 0.001345 Two linked disacharide tripeptide murein units (uncrosslinked, middle of chain) [periplasm] + 0.000605 Two disacharide linked murein units, tripeptide crosslinked tetrapeptide (A2pm->D-ala) (middle of chain) [periplasm] + 0.005381 Two linked disacharide tetrapeptide murein units (uncrosslinked, middle of chain) [periplasm] + 0.005448 Two disacharide linked murein units, tetrapeptide corsslinked tetrapeptide (A2pm->D-ala) (middle of chain) [periplasm] + 0.000673 Three disacharide linked murein units (tetrapeptide crosslinked tetrapeptide (A2pm->D-ala) & tetrapeptide corsslinked tetrapeptide (A2pm->D-ala)) (middle of chain) [periplasm] + 0.001787 NAD(1-) [cytosol] + 4.5e-05 NADH(2-) [cytosol] + 0.000112 NADP(3-) [cytosol] + 0.000335 NADPH(4-) [cytosol] + 0.012379 ammonium [cytosol] + 0.000307 nickel(2+) [cytosol] + 0.044164 1,2-dihexadecanoyl-sn-glycero-3-phosphoethanolamine zwitterion [periplasm] + 0.03435 Phosphatidylethanolamine (dihexadec-9enoyl, n-C16:1) [periplasm] + 0.017704 Phosphatidylethanolamine (dioctadec-11-enoyl, n-C18:1) [periplasm] + 0.010599 Phosphatidylglycerol (dihexadecanoyl, n-C16:0) [periplasm] + 0.008244 Phosphatidylglycerol (dihexadec-9-enoyl, n-C16:1) [periplasm] + 0.004249 Phosphatidylglycerol (dioctadec-11-enoyl, n-C18:1) [periplasm] + 0.180021 L-phenylalanine zwitterion [cytosol] + 0.000223 ferroheme b(2-) [cytosol] + 0.214798 L-proline [cytosol] + 0.03327 1,4-butanediammonium [cytosol] + 0.000223 pyridoxal 5'-phosphate(2-) [cytosol] + 0.000223 ubiquinol-8 [cytosol] + 0.000223 riboflavin [cytosol] + 0.209684 L-serine [cytosol] + 0.000223 siroheme(8-) [cytosol] + 0.004126 sulfate [cytosol] + 0.006744 spermidine(3+) [cytosol] + 9.8e-05 succinyl-CoA(5-) [cytosol] + 0.000223 (6S)-5,6,7,8-tetrahydrofolate(2-) [cytosol] + 0.000223 thiamine(1+) diphosphate(3-) [cytosol] + 0.246506 L-threonine zwitterion [cytosol] + 0.055234 L-tryptophan zwitterion [cytosol] + 0.133993 L-tyrosine [cytosol] + 5.5e-05 ditrans,polycis-undecaprenyl diphosphate(3-) [cytosol] + 0.140101 UTP(4-) [cytosol] + 0.411184 L-valine zwitterion [cytosol] + 0.000324 zinc(2+) [cytosol] => 75.3772 ADP(3-) [cytosol] + 75.3772 hydron [cytosol] + 75.3732 hydrogenphosphate [cytosol] + 0.749831 diphosphate(3-) [cytosol]